SRR9275004.asm1 (Gibbons-Lab/2021_microbiome_course_data): Fructose and mannose metabolism
Organism: an organism or community that the file does not name
7 reactions and 8 genes.
The model file names no subsystems; reactions are grouped by the subsystem or pathway that their identifiers have in BiGG, VMH, KEGG or MetaCyc, so a group may be only a fragment of its pathway.

1. A6PAG
   ATP + D-Galactose → ADP + D-Galactose 6-phosphate + H+  (cytosol)
   Genes: k141_71_46

2. A6PAG2
   ATP + Beta D-Galactose → ADP + D-Galactose 6-phosphate + H+  (cytosol)
   Genes: k141_71_46

3. ABFPT2
   ATP + Beta-D-fructose → ADP + D-Fructose 6-phosphate + H+  (cytosol)

4. D Fructose 1 phosphate D glyceraldehyde 3 phosphate lyase (FBA2), EC 4.1.2.13
   D-Fructose 1-phosphate ⇌ Dihydroxyacetone phosphate + D-Glyceraldehyde  (cytosol)
   Genes: k141_33_192

5. Mannose 1 phosphate guanylyltransferase (MAN1PT), EC 2.7.7.13
   GTP + H+ + D-Mannose 1-phosphate → GDP-D-mannose + Diphosphate  (cytosol)
   Genes: k141_40_55 or k141_66_71 or k141_70_30

6. L-rhamnose transport via proton symport (RMNt)
   H+ [extracellular space] + L-Rhamnose [extracellular space] → H+ [cytosol] + L-Rhamnose [cytosol]
   Genes: k141_46_40

7. D sorbitol dehydrogenase  D fructose producing (SBTD_D2), EC 1.1.1.14, 1.1.1.15
   NAD+ + D-Sorbitol → D-Fructose + H+ + NADH  (cytosol)
   Genes: k141_71_158 or k141_71_162